One subsystem of Path2Models BMID000000140662, a genome-scale metabolic model of Clostridium botulinum (strain Langeland / NCTC 10281 / Type F): 2 reactions and 2 genes.
The model assigns no subsystems; reactions are grouped by the KEGG pathway of their KEGG reaction, so a group may be only a fragment of its pathway. Arrows are two-way because the pipeline did not curate directions.

1. butanoyl-CoA:acetyl-CoA C-butanoyltransferase, EC 2.3.1.155, 2.3.1.16, 2.3.1.9
   CoA + 3-oxohexanoyl-CoA <=> acetyl-CoA(4-) + butanoyl-CoA  (intracellular)
   Genes: CLI_3339

2. trans-Hex-2-enoyl-CoA reductase, EC 1.3.1.38, 1.3.1.8
   H(+) + NADPH + trans-hex-2-enoyl-CoA <=> NADP(+) + hexanoyl-CoA  (intracellular)
   Genes: CLI_3338

Genes: CLI_3339, CLI_3338

Subsystem: Fatty acid elongation